One subsystem of Gut microbiome atlas model msp_1444, a genome-scale metabolic model of Ruminococcaceae bacterium D5 (metagenomic species pangenome msp_1444): 8 reactions.
The model file names no subsystems; reactions are grouped by the subsystem or pathway that their identifiers have in BiGG, VMH, KEGG or MetaCyc, so a group may be only a fragment of its pathway.

1. GTP 7,8-8,9-dihydrolase (pyrophosphate-forming), EC 3.5.4.25
   3 H2O + GTP => PPi + Formate + H+ + 2,5-Diamino-6-(5'-phosphoribosylamino)-4-pyrimidineone  (cytosol)

2. 2,5-Diamino-6-hydroxy-4-(5-phosphoribosylamino)-pyrimidine, EC 3.5.4.26
   H2O + H+ + 2,5-Diamino-6-(5'-phosphoribosylamino)-4-pyrimidineone => NH3 + 5-Amino-6--5-phosphoribosylaminouracil  (cytosol)

3. 5-amino-6-(5-phosphoribitylamino)uracil:NADP+ 1'-oxidoreductase, EC 1.1.1.193
   NADPH + H+ + 5-Amino-6--5-phosphoribosylaminouracil => NADP + 5-Amino-6--5-phosphoribitylaminouracil  (cytosol)

4. pyrimidine phosphatase, EC 3.1.3.-
   H2O + 5-Amino-6--5-phosphoribitylaminouracil => Phosphate + H+ + 4--1-D-Ribitylamino-5-aminouracil  (cytosol)

5. 6,7-Dimethyl-8-(1-D-ribityl)lumazine:6,7-dimethyl-8-(1-D-ribityl), EC 2.5.1.9
   4--1-D-Ribitylamino-5-aminouracil + 3-4-dihydroxy-2-butanone4-phosphate <=> 2 H2O + Phosphate + H+ + 6-7-Dimethyl-8--1-D-ribityllumazine  (cytosol)

6. ATP:riboflavin 5'-phosphotransferase, EC 2.7.1.26
   ATP + Riboflavin => ADP + FMN  (cytosol)

7. ATP:FMN adenylyltransferase, EC 2.7.7.2
   ATP + FMN => PPi + FAD  (cytosol)

8. 3,4-Dihydroxy-2-butanone 4-phosphate synthase, EC 4.1.99.12
   D-Ribulose5-phosphate => Formate + H+ + 3-4-dihydroxy-2-butanone4-phosphate  (cytosol)

Subsystem: Riboflavin metabolism